Organism: Homo sapiens
Category: Metabolic

Summary:
A triglyceride (TG, triacylglycerol, TAG, or triacylglyceride) is an ester derived from glycerol and three fatty acids. Triglycerides are the main constituents of body fat in humans and other animals, as well as vegetable fat. They are also present in the blood to enable the bidirectional transference of adipose fat and blood glucose from the liver, and are a major component of human skin oils. (Wikipedia) De novo biosynthesis of triglycerides is also known as the phosphatidic acid pathway, and it is mainly associated with the liver and adipose tissue. All membrane-localized enzymes are coloured dark green in the image. First, dihydroxyacetone phosphate (or glycerone phosphate) from glycolysis is used by the cytosolic enzyme glycerol-3-phosphate dehydrogenase [NAD(+)] to synthesize sn-glycerol 3-phosphate. Second, the mitochondrial outer membrane enzyme glycerol-3-phosphate acyltransferase esterifies an acyl-group to the sn-1 position of sn-glycerol 3-phosphate to form 1-acyl-sn-glycerol 3-phosphate (lysophosphatidic acid or LPA). The next three steps are localized to the endoplasmic reticulum membrane. The enzyme 1-acyl-sn-glycerol-3-phosphate acyltransferase converts LPA into phosphatidic acid (1,2-diacyl-sn-glycerol 3-phosphate) by esterifying an acyl-group to the sn-2 position of the glycerol backbone. Next, magnesium-dependent phosphatidate phosphatase catalyzes the conversion of phosphatidic acid into diacylglycerol. Last, the enzyme diacylglycerol O-acyltransferase synthesizes triacylglycerol from diacylglycerol and a fatty acyl-CoA.

Steps:
1. NADH + Dihydroxyacetone phosphate + Hydrogen Ion => NAD + Glycerol 3-phosphate; enzyme: Glycerol-3-phosphate dehydrogenase [NAD(+)], cytoplasmic (GPD1)
2. Palmityl-CoA + Glycerol 3-phosphate => Coenzyme A + LPA(16:0/0:0); enzyme: Glycerol-3-phosphate acyltransferase 1, mitochondrial (GPAM)
3. Eicosapentaenoyl-CoA + LPA(16:0/0:0) => Coenzyme A + PA(16:0/20:5(5Z,8Z,11Z,14Z,17Z)); enzyme: 1-acyl-sn-glycerol-3-phosphate acyltransferase alpha (AGPAT1)
4. Water + PA(16:0/20:5(5Z,8Z,11Z,14Z,17Z)) => DG(16:0/20:5(5Z,8Z,11Z,14Z,17Z)/0:0) + Phosphate; enzyme: Phosphatidate phosphatase LPIN1 (LPIN1)
5. Linoleoyl-CoA + DG(16:0/20:5(5Z,8Z,11Z,14Z,17Z)/0:0) => Coenzyme A + TG(16:0/20:5(5Z,8Z,11Z,14Z,17Z)/18:2(9Z,12Z)); enzyme: Diacylglycerol O-acyltransferase 1 (DGAT1)

Linked pathways:
Glycolysis via Dihydroxyacetone phosphate

Proteins:
1-acyl-sn-glycerol-3-phosphate acyltransferase alpha (AGPAT1, Q99943); Diacylglycerol O-acyltransferase 1 (DGAT1, O75907); Glycerol-3-phosphate acyltransferase 1, mitochondrial (GPAM, Q9HCL2); Glycerol-3-phosphate dehydrogenase [NAD(+)], cytoplasmic (GPD1, P21695); Phosphatidate phosphatase LPIN1 (LPIN1, Q14693)

Metabolites:
Coenzyme A; DG(16:0/20:5(5Z,8Z,11Z,14Z,17Z)/0:0); Dihydroxyacetone phosphate; Eicosapentaenoyl-CoA; Glycerol 3-phosphate; Hydrogen Ion; LPA(16:0/0:0); Linoleoyl-CoA; NAD; NADH; PA(16:0/20:5(5Z,8Z,11Z,14Z,17Z)); Palmityl-CoA; Phosphate; TG(16:0/20:5(5Z,8Z,11Z,14Z,17Z)/18:2(9Z,12Z)); Water

References:
PMID 18238778, PMID 21873652, PMID 16214399, PMID 8944226, PMID 24549054, PMID 7772607, PMID 14702039, PMID 17974005

Pathway: De Novo Triacylglycerol Biosynthesis TG(16:0/20:5(5Z,8Z,11Z,14Z,17Z)/18:2(9Z,12Z)) (SMP0018183, PW019058)